A KEGG organism pathway
Organism: Pseudomonas aeruginosa B18 (Prokaryotes > Bacteria > other Gammaproteobacteria > Pseudomonas)
The steps and any description are KEGG's general ones. This genome's genes are matched to them by orthology.

Genes:
  B18_29110: peptidyl-prolyl cis-trans isomerase A (cyclophilin A) [K03767; EC 5.2.1.8]

The pathway described above: Viral life cycle - HIV-1 - Pseudomonas aeruginosa B18
KEGG pathway sech03250
Class: Genetic Information Processing > Information processing in viruses
